One subsystem of AGORA2 Streptococcus pneumoniae 23F, a genome-scale metabolic model of Streptococcus pneumoniae 23F, version 2.01: 5 reactions and 5 genes.

1. Hydroxymethylglutaryl CoA synthase, EC 2.3.3.10
   CoA + H+ + Hydroxymethylglutaryl-CoA <-> Acetoacetyl-CoA + Acetyl-CoA + H2O  (cytosol)
   Genes: Streptococcus_pneumoniae_23F__.RAST.CDS.834
   MetaNetX MNXR100660

2. Mevalonate Kinase (ATP) Cytosol
   ATP + (R)-mevalonate -> (R)-5-phosphonatomevalonate(3-) + ADP + H+  (cytosol)
   Genes: Streptococcus_pneumoniae_23F__.RAST.CDS.364
   MetaNetX MNXR3507

3. Phosphomevalonate Kinase, Cytosol
   (R)-5-phosphonatomevalonate(3-) + ATP -> (R)-5-Diphosphomevalonate + ADP  (cytosol)
   Genes: Streptococcus_pneumoniae_23F__.RAST.CDS.366
   MetaNetX MNXR69766

4. Diphosphomevalonate Decarboxylase, Cytosol
   (R)-5-Diphosphomevalonate + ATP -> ADP + CO2 + Isopentenyl diphosphate + phosphate  (cytosol)
   Genes: Streptococcus_pneumoniae_23F__.RAST.CDS.365
   MetaNetX MNXR68753

5. Isopentenyl-Diphosphate D-Isomerase, EC 5.3.3.2
   Isopentenyl diphosphate <-> Dimethylallyl diphosphate  (cytosol)
   Genes: Streptococcus_pneumoniae_23F__.RAST.CDS.367
   Rhea 23287; KEGG R01123; MetaNetX MNXR100796

Genes: Streptococcus_pneumoniae_23F__.RAST.CDS.365, Streptococcus_pneumoniae_23F__.RAST.CDS.834, Streptococcus_pneumoniae_23F__.RAST.CDS.367, Streptococcus_pneumoniae_23F__.RAST.CDS.364, Streptococcus_pneumoniae_23F__.RAST.CDS.366

Subsystem: Squalene and cholesterol synthesis